One subsystem of Shigella flexneri 2a str. 301_GCF_000006925.2.seed (wupeng1998/PEAR), a genome-scale metabolic model of Shigella flexneri 2a str. 301: 14 reactions and 6 genes.
The model file names no subsystems; reactions are grouped by the subsystem or pathway that their identifiers have in BiGG, VMH, KEGG or MetaCyc, so a group may be only a fragment of its pathway.

1. Hexanoyl-CoA:acetyl-CoA C-acyltransferase, EC 2.3.1.16
   Acetyl-CoA + Hexanoyl-CoA ⇌ CoA + 3-Oxooctanoyl-CoA  (cytosol)
   Genes: fadI [NP_708224.1] or fadA [NP_709649.1]

2. (S)-Hydroxydecanoyl-CoA hydro-lyase, EC 4.2.1.17, 4.2.1.74
   (S)-Hydroxydecanoyl-CoA ⇌ H2O + (2E)-Decenoyl-CoA  (cytosol)
   Genes: fadB [NP_709650.2] or fadJ [NP_708223.1]

3. (S)-3-Hydroxydodecanoyl-CoA hydro-lyase, EC 4.2.1.17, 4.2.1.74
   (S)-3-Hydroxydodecanoyl-CoA ⇌ H2O + (2E)-Dodecenoyl-CoA  (cytosol)
   Genes: fadB [NP_709650.2] or fadJ [NP_708223.1]

4. (S)-3-Hydroxyhexadecanoyl-CoA hydro-lyase, EC 4.2.1.17, 4.2.1.74
   (S)-3-Hydroxyhexadecanoyl-CoA ⇌ H2O + (2E)-Hexadecenoyl-CoA  (cytosol)
   Genes: fadB [NP_709650.2] or fadJ [NP_708223.1]

5. Octanoyl-CoA:acetyl-CoA C-acyltransferase, EC 2.3.1.16
   Acetyl-CoA + Octanoyl-CoA ⇌ CoA + 3-Oxodecanoyl-CoA  (cytosol)
   Genes: fadI [NP_708224.1] or fadA [NP_709649.1] or fadI [NP_708224.1] or fadA [NP_709649.1]

6. myristoyl-CoA:acetylCoA C-myristoyltransferase, EC 2.3.1.155, 2.3.1.16
   Acetyl-CoA + Myristoyl-CoA ⇌ CoA + 3-Oxopalmitoyl-CoA  (cytosol)
   Genes: fadI [NP_708224.1] or fadA [NP_709649.1]

7. (S)-Hydroxyoctanoyl-CoA hydro-lyase, EC 4.2.1.17, 4.2.1.74
   (S)-Hydroxyoctanoyl-CoA ⇌ H2O + (2E)-Octenoyl-CoA  (cytosol)
   Genes: fadB [NP_709650.2] or fadJ [NP_708223.1]

8. Decanoyl-CoA:acetyl-CoA C-acyltransferase, EC 2.3.1.16
   Acetyl-CoA + Decanoyl-CoA ⇌ CoA + 3-Oxododecanoyl-CoA  (cytosol)
   Genes: fadI [NP_708224.1] or fadA [NP_709649.1] or fadI [NP_708224.1] or fadA [NP_709649.1]

9. (S)-Hydroxyhexanoyl-CoA:NAD+ oxidoreductase, EC 1.1.1.211, 1.1.1.35
   NAD + (S)-Hydroxyhexanoyl-CoA ⇌ NADH + H+ + 3-Oxohexanoyl-CoA  (cytosol)
   Genes: fadB [NP_709650.2] or fadJ [NP_708223.1]

10. butanoyl-CoA:acetyl-CoA C-butanoyltransferase, EC 2.3.1.16, 2.3.1.9
   Acetyl-CoA + Butyryl-CoA ⇌ CoA + 3-Oxohexanoyl-CoA  (cytosol)
   Genes: fadI [NP_708224.1] or fadA [NP_709649.1] or yqeF [NP_708633.2]

11. Palmitoyl-CoA hydrolase, EC 3.1.2.2, 3.1.2.22
   H2O + Palmitoyl-CoA → CoA + H+ + Palmitate  (cytosol)
   Genes: tesB [NP_706346.2]

12. (S)-3-Hydroxytetradecanoyl-CoA hydro-lyase, EC 4.2.1.17, 4.2.1.74
   (S)-3-Hydroxytetradecanoyl-CoA ⇌ H2O + (2E)-Tetradecenoyl-CoA  (cytosol)
   Genes: fadB [NP_709650.2] or fadJ [NP_708223.1]

13. (S)-Hydroxyhexanoyl-CoA hydro-lyase, EC 4.2.1.-, 4.2.1.17, 4.2.1.74
   (S)-Hydroxyhexanoyl-CoA ⇌ H2O + (2E)-Hexenoyl-CoA  (cytosol)
   Genes: fadB [NP_709650.2] or fadJ [NP_708223.1]

14. Lauroyl-CoA:acetyl-CoA C-acyltransferase, EC 2.3.1.16
   Acetyl-CoA + Lauroyl-CoA ⇌ CoA + 3-Oxotetradecanoyl-CoA  (cytosol)
   Genes: fadI [NP_708224.1] or fadA [NP_709649.1] or fadI [NP_708224.1] or fadA [NP_709649.1]

Genes: fadI, fadA, fadB, fadJ, tesB, yqeF

Subsystem: Fatty acid elongation